Glyoxylate and dicarboxylate metabolism - Lysobacter antibioticus 76
KEGG pathway lab00630
Organism: Lysobacter antibioticus 76 (Prokaryotes > Bacteria > other Gammaproteobacteria > Lysobacter)
The steps and any description are KEGG's general ones. This genome's genes are matched to them by orthology.
Class: Metabolism > Carbohydrate metabolism

## Glyoxylate cycle (module M00012, complete in this genome)
1. Acetyl-CoA + Oxaloacetate <=> Citrate. Citrate + CoA <=> Acetyl-CoA + H2O + Oxaloacetate (R00351, EC 2.3.3.1, 2.3.3.5). Catalysed by citrate synthase: gltA (LA76x_4161); 2-methylcitrate synthase: LA76x_3876.
2. Citrate <=> cis-Aconitate. Citrate <=> cis-Aconitate + H2O (R01325, EC 4.2.1.3). Catalysed by aconitate hydratase 2 / 2-methylisocitrate dehydratase: acnB (LA76x_2789); aconitate hydratase A / 2-methylisocitrate dehydratase: acnA (LA76x_2791).
3. cis-Aconitate <=> Isocitrate. Isocitrate <=> cis-Aconitate + H2O (R01900, EC 4.2.1.3). Catalysed by aconitate hydratase 2 / 2-methylisocitrate dehydratase: acnB; aconitate hydratase A / 2-methylisocitrate dehydratase: acnA.
4. Isocitrate => Glyoxylate. Isocitrate <=> Succinate + Glyoxylate (R00479, EC 4.1.3.1). Catalysed by isocitrate/methylisocitrate lyase: aceA (LA76x_4667).
5. Acetyl-CoA + Glyoxylate <=> (S)-Malate. (S)-Malate + CoA <=> Acetyl-CoA + H2O + Glyoxylate (R00472, EC 2.3.3.9). Catalysed by malate synthase: aceB (LA76x_4668).
6. (S)-Malate <=> Oxaloacetate. (S)-Malate + NAD+ <=> Oxaloacetate + NADH + H+ (R00342, EC 1.1.1.37). Catalysed by malate dehydrogenase: mdh (LA76x_3888).

## Further reactions
Acetyl-CoA => Acetoacetyl-CoA. 2 Acetyl-CoA <=> CoA + Acetoacetyl-CoA (R00238, EC 2.3.1.9). Catalysed by acetyl-CoA C-acetyltransferase: LA76x_3181, LA76x_4732.
Acetoacetyl-CoA => (R)-3-Hydroxybutanoyl-CoA. (R)-3-Hydroxybutanoyl-CoA + NADP+ <=> Acetoacetyl-CoA + NADPH + H+ (R01977, EC 1.1.1.36). Catalysed by acetoacetyl-CoA reductase: phbB (LA76x_3301), phbB (LA76x_3304), phbB (LA76x_4516).
2-Phosphoglycolate => Glycolate. 2-Phosphoglycolate + H2O <=> Glycolate + Orthophosphate (R01334, EC 3.1.3.18). Catalysed by phosphoglycolate phosphatase: LA76x_4110.
Glycolate + Oxygen <=> Glyoxylate + Hydrogen peroxide (R00475, EC 1.1.3.15). Catalysed by glycolate dehydrogenase iron-sulfur subunit: LA76x_1054.
Hydrogen peroxide => Oxygen. 2 Hydrogen peroxide <=> Oxygen + 2 H2O (R00009, EC 1.11.1.6). Catalysed by catalase: katB (LA76x_0529), LA76x_4884.
Glycine => L-Serine. 5,10-Methylenetetrahydrofolate + Glycine + H2O <=> Tetrahydrofolate + L-Serine (R00945, EC 2.1.2.1). Catalysed by glycine hydroxymethyltransferase: glyA (LA76x_1146).
Hydroxypyruvate => D-Glycerate. D-Glycerate + NAD+ <=> Hydroxypyruvate + NADH + H+ (R01388, EC 1.1.1.81). Catalysed by glyoxylate/hydroxypyruvate/2-ketogluconate reductase: LA76x_3004.
Hydroxypyruvate => D-Glycerate. D-Glycerate + NADP+ <=> Hydroxypyruvate + NADPH + H+ (R01392, EC 1.1.1.79, 1.1.1.81). Catalysed by glyoxylate/hydroxypyruvate/2-ketogluconate reductase: LA76x_3004.
D-Glycerate => 3-Phospho-D-glycerate. ATP + D-Glycerate <=> ADP + 3-Phospho-D-glycerate (R01514, EC 2.7.1.31). Catalysed by D-glycerate 3-kinase: LA76x_1532.
Glycine => Ammonia. Glycine + Tetrahydrofolate + NAD+ <=> 5,10-Methylenetetrahydrofolate + Ammonia + CO2 + NADH + H+ (R01221, EC 1.4.1.27). Catalysed by glycine cleavage system P protein (glycine dehydrogenase): gcvP (LA76x_3644); dihydrolipoyl dehydrogenase: lpdA (LA76x_2489), lpdA (LA76x_4394); glycine cleavage system T protein (aminomethyltransferase): gcvT (LA76x_1452); glycine cleavage system H protein: gcvH (LA76x_1454).
Glycolate <=> Glyoxylate. Glycolate + NADP+ <=> Glyoxylate + NADPH + H+ (R00465, EC 1.1.1.79). Catalysed by glyoxylate/hydroxypyruvate/2-ketogluconate reductase: LA76x_3004.
Glycolate => Glyoxylate. Glycolate + Acceptor <=> Glyoxylate + Reduced acceptor (R00476, EC 1.1.99.14). Catalysed by glycolate dehydrogenase iron-sulfur subunit: LA76x_1054.
L-Glutamate => L-Glutamine. ATP + L-Glutamate + Ammonia <=> ADP + Orthophosphate + L-Glutamine (R00253, EC 6.3.1.2). Catalysed by glutamine synthetase: glnA (LA76x_4829).
Acetate => Acetyl-CoA. ATP + Acetate + CoA <=> AMP + Diphosphate + Acetyl-CoA (R00235, EC 6.2.1.1). Catalysed by acetyl-CoA synthetase: acs (LA76x_0171).
4-Hydroxy-2-oxoglutarate <=> Pyruvate + Glyoxylate (R00470, EC 4.1.3.42). Catalysed by 2-dehydro-3-deoxyphosphogluconate aldolase / (4S)-4-hydroxy-2-oxoglutarate aldolase: eda (LA76x_4865).
N-Formylderivatives => Formate. N-Formyl-L-glutamate + H2O <=> Formate + L-Glutamate (R00525, EC 3.5.1.68). Catalysed by N-formylglutamate deformylase: hutG (LA76x_3715).

## Modules complete in this genome
Glyoxylate cycle (M00012)
Glycine cleavage system (M00621)
